Vitamin B12 metabolism in Homo sapiens
Subsystem of model (SysBioChalmers/EnzymeConstrained_humanModels), a genome-scale metabolic model of Homo sapiens. It holds 4 reactions and 2 genes.

reaction | equation | compartment | EC | gene rule | PMID
HMR_8613 | 2 aquacob(III)alamin + H+ + NADH → 2 cob(II)alamin + 2 H2O + NAD+ | cytosol | - | - | -
HMR_8615 | ATP + cob(II)alamin + H+ ⇌ cob(I)alamin + triphosphate | mitochondria | 2.5.1.17 | MMAB or ENSG00000151611 | -
HMR_8616 | ATP + cob(I)alamin + H+ ⇌ cobamide-coenzyme + triphosphate | mitochondria | 2.5.1.17 | MMAB or ENSG00000151611 | -
CBLATm: Cob(I)Alamin Adenosyltransferase, Mitochondrial | ATP + cob(I)alamin + H+ ⇌ cobamide-coenzyme + triphosphate | mitochondria | 2.5.1.17 | ENSG00000151611 | 12438653, 14633777, 6313022

Genes: MMAB, ENSG00000151611